Peptide metabolism in Parabacteroides distasonis CL03T12C09
Subsystem of AGORA2 Parabacteroides distasonis CL03T12C09, a genome-scale metabolic model of Parabacteroides distasonis CL03T12C09, version 2.01. It holds 19 reactions and 7 genes.
Reactions are grouped by the subsystem they have in other AGORA2 strains.

1. alpha-amino acid:NAD+ oxidoreductase (deaminating)
   alpha-Amino acid + H2O + NAD+ <-> 2-Oxocarboxylate + NADH + Ammonium  (cytoplasm)
   Genes: WP_005859329.1

2. Hydrolysis of L-alanyl-L-aspartate, EC 3.4.11.23
   L-alanyl-L-aspartate + H2O <-> L-alanine + L-aspartate  (cytoplasm)
   Genes: HMPREF1075_RS16090 or HMPREF1075_RS00450 or HMPREF1075_RS08395 or HMPREF1075_RS01630 or HMPREF1075_RS18840 or HMPREF1075_RS11430 or HMPREF1075_RS11430

3. Hydrolysis of L-alanyl-L-glutamine, EC 3.4.11.23
   L-alanyl-L-glutamine + H2O <-> L-alanine + L-glutamine  (cytoplasm)
   Genes: HMPREF1075_RS00450 or HMPREF1075_RS16090 or HMPREF1075_RS08395 or HMPREF1075_RS18840 or HMPREF1075_RS01630 or HMPREF1075_RS11430 or HMPREF1075_RS11430

4. Hydrolysis of L-alanyl-L-glutamate, EC 3.4.11.23
   L-alanyl-L-glutamate + H2O <-> L-alanine + L-glutamate  (cytoplasm)
   Genes: HMPREF1075_RS00450 or HMPREF1075_RS16090 or HMPREF1075_RS08395 or HMPREF1075_RS18840 or HMPREF1075_RS01630 or HMPREF1075_RS11430 or HMPREF1075_RS11430

5. Hydrolysis of L-alanylglycine, EC 3.4.11.23
   L-alanylglycine + H2O <-> L-alanine + Glycine  (cytoplasm)
   Genes: HMPREF1075_RS16090 or HMPREF1075_RS00450 or HMPREF1075_RS08395 or HMPREF1075_RS01630 or HMPREF1075_RS18840 or HMPREF1075_RS11430 or HMPREF1075_RS11430

6. Hydrolysis of L-alanyl-L-histidine, EC 3.4.11.23
   L-alanyl-L-histidine + H2O <-> L-alanine + L-histidine  (cytoplasm)
   Genes: HMPREF1075_RS00450 or HMPREF1075_RS16090 or HMPREF1075_RS08395 or HMPREF1075_RS18840 or HMPREF1075_RS01630 or HMPREF1075_RS11430 or HMPREF1075_RS11430

7. Hydrolysis of L-alanyl-L-leucine, EC 3.4.11.23
   L-alanyl-L-leucine + H2O <-> L-alanine + L-leucine  (cytoplasm)
   Genes: HMPREF1075_RS00450 or HMPREF1075_RS16090 or HMPREF1075_RS08395 or HMPREF1075_RS01630 or HMPREF1075_RS18840 or HMPREF1075_RS11430 or HMPREF1075_RS11430

8. Hydrolysis of L-alanyl-L-threonine, EC 3.4.11.23
   L-alanyl-L-threonine + H2O <-> L-alanine + L-threonine  (cytoplasm)
   Genes: HMPREF1075_RS00450 or HMPREF1075_RS16090 or HMPREF1075_RS08395 or HMPREF1075_RS18840 or HMPREF1075_RS01630 or HMPREF1075_RS11430 or HMPREF1075_RS11430

9. Hydrolysis of L-methionyl-L-alanine, EC 3.4.11.23
   H2O + L-methionyl-L-alanine <-> L-alanine + L-methionine  (cytoplasm)
   Genes: HMPREF1075_RS16090 or HMPREF1075_RS00450 or HMPREF1075_RS08395 or HMPREF1075_RS18840 or HMPREF1075_RS01630 or HMPREF1075_RS11430 or HMPREF1075_RS11430

10. Hydrolysis of Glycyl-L-methionine, EC 3.4.11.23
   Glycyl-L-methionine + H2O <-> Glycine + L-methionine  (cytoplasm)
   Genes: HMPREF1075_RS16090 or HMPREF1075_RS00450 or HMPREF1075_RS08395 or HMPREF1075_RS01630 or HMPREF1075_RS18840 or HMPREF1075_RS11430 or HMPREF1075_RS11430

11. Hydrolysis of Glycyl-L-asparagine, EC 3.4.11.23
   Glycyl-L-asparagine + H2O <-> L-asparagine + Glycine  (cytoplasm)
   Genes: HMPREF1075_RS16090 or HMPREF1075_RS00450 or HMPREF1075_RS08395 or HMPREF1075_RS01630 or HMPREF1075_RS18840 or HMPREF1075_RS11430 or HMPREF1075_RS11430

12. Hydrolysis of Glycyl-L-aspartate, EC 3.4.11.23
   Glycyl-L-aspartate + H2O <-> L-aspartate + Glycine  (cytoplasm)
   Genes: HMPREF1075_RS16090 or HMPREF1075_RS00450 or HMPREF1075_RS08395 or HMPREF1075_RS18840 or HMPREF1075_RS01630 or HMPREF1075_RS11430 or HMPREF1075_RS11430

13. Hydrolysis of Glycyl-L-glutamine, EC 3.4.11.23
   Glycyl-L-glutamine + H2O <-> L-glutamine + Glycine  (cytoplasm)
   Genes: HMPREF1075_RS00450 or HMPREF1075_RS16090 or HMPREF1075_RS08395 or HMPREF1075_RS18840 or HMPREF1075_RS01630 or HMPREF1075_RS11430 or HMPREF1075_RS11430

14. Hydrolysis of Glycyl-L-glutamate, EC 3.4.11.23
   Glycyl-L-glutamate + H2O <-> L-glutamate + Glycine  (cytoplasm)
   Genes: HMPREF1075_RS16090 or HMPREF1075_RS00450 or HMPREF1075_RS08395 or HMPREF1075_RS01630 or HMPREF1075_RS18840 or HMPREF1075_RS11430 or HMPREF1075_RS11430

15. Hydrolysis of Glycylleucine, EC 3.4.11.2
   Glycylleucine + H2O <-> Glycine + L-leucine  (cytoplasm)
   Genes: HMPREF1075_RS16090 or HMPREF1075_RS00450 or HMPREF1075_RS08395 or HMPREF1075_RS18840 or HMPREF1075_RS01630 or HMPREF1075_RS11430 or HMPREF1075_RS11430

16. Hydrolysis of Glycylphenylalanine, EC 3.4.11.2
   Glycylphenylalanine + H2O <-> Glycine + L-phenylalanine  (cytoplasm)
   Genes: HMPREF1075_RS16090 or HMPREF1075_RS00450 or HMPREF1075_RS08395 or HMPREF1075_RS18840 or HMPREF1075_RS01630 or HMPREF1075_RS11430 or HMPREF1075_RS11430

17. Hydrolysis of Prolylglycine, EC 3.4.13.18
   Glycylproline + H2O <-> Glycine + L-proline  (cytoplasm)
   Genes: HMPREF1075_RS16090 or HMPREF1075_RS00450 or HMPREF1075_RS08395 or HMPREF1075_RS18840 or HMPREF1075_RS01630 or HMPREF1075_RS11430 or HMPREF1075_RS11430

18. Hydrolysis of Glycyl-L-tyrosine, EC 3.4.11.23
   Glycyl-L-tyrosine + H2O <-> Glycine + L-tyrosine  (cytoplasm)
   Genes: HMPREF1075_RS16090 or HMPREF1075_RS00450 or HMPREF1075_RS08395 or HMPREF1075_RS18840 or HMPREF1075_RS01630 or HMPREF1075_RS11430 or HMPREF1075_RS11430

19. Gly-Cys aminopeptidase
   Gly-Cys + H2O -> L-cysteine + Glycine  (cytoplasm)
   Genes: HMPREF1075_RS16090 or HMPREF1075_RS00450 or HMPREF1075_RS08395 or HMPREF1075_RS01630 or HMPREF1075_RS18840 or HMPREF1075_RS11430 or HMPREF1075_RS11430